Carnobacterium_maltaromaticum_A39_bc83_testmultiplegenomes (TheMEMOLab/SalmonMicrobialGenomeAtlas_SMGA), a genome-scale metabolic model of Carnobacterium maltaromaticum: subsystems with one or two reactions

Ascorbate and aldarate metabolism
- L-ascorbate-6-phosphate + H2O => 3-keto-L-gulonate-6-phosphate + H+ in the cytosol. L-ascorbate 6-phosphate lactonase (EC 3.1.1, 3.1.1.-), encoded by Carnobacterium_maltaromaticum_A39_bc83__testmultiplegenomes.RAST.CDS.1601.

Benzoate degradation
- 2-Carboxy-2,5-dihydro-5-oxofuran-2-acetate + H+ => 5-Oxo-4,5-dihydrofuran-2-acetate + CO2 in the cytosol. 4-carboxymuconolactone decarboxylase (EC 4.1.1.44), encoded by Carnobacterium_maltaromaticum_A39_bc83__testmultiplegenomes.RAST.CDS.1716 or Carnobacterium_maltaromaticum_A39_bc83__testmultiplegenomes.RAST.CDS.1071 or Carnobacterium_maltaromaticum_A39_bc83__testmultiplegenomes.RAST.CDS.1717.
- 5-Oxo-4,5-dihydrofuran-2-acetate + H2O => 3-Oxoadipate + H+ in the cytosol. 3-oxoadipate enol-lactone hydrolase (EC 3.1.1.24), encoded by Carnobacterium_maltaromaticum_A39_bc83__testmultiplegenomes.RAST.CDS.4086.

Tetrahydrobiopterin metabolism
- 6,7-dihydrobiopterin + H+ + NADH => NAD+ + 5,6,7,8-tetrahydrobiopterin in the cytosol. 6, 7-Dihydropteridine Reductase (EC 1.5.1.34), encoded by Carnobacterium_maltaromaticum_A39_bc83__testmultiplegenomes.RAST.CDS.3584.
- 6,7-dihydrobiopterin + H+ + NADPH => NADP+ + 5,6,7,8-tetrahydrobiopterin in the cytosol. NADPH:6, 7-Dihydropteridine Oxidoreductase Ec:1.5.1.34, encoded by Carnobacterium_maltaromaticum_A39_bc83__testmultiplegenomes.RAST.CDS.3584.

Nucleotide sugar metabolism
- dTTP + D-Glucose 1-phosphate + H+ => dTDP-glucose(2-) + Diphosphate in the cytosol. Glucose-1-Phosphate Thymidylyltransferase (EC 2.7.7.24), encoded by Carnobacterium_maltaromaticum_A39_bc83__testmultiplegenomes.RAST.CDS.3065 or Carnobacterium_maltaromaticum_A39_bc83__testmultiplegenomes.RAST.CDS.3064.
- dTDP-glucose(2-) => dTDP-4-dehydro-6-deoxy-alpha-D-glucose(2-) + H2O in the cytosol. DTDPglucose 4, 6-Dehydratase (EC 4.2.1.46), encoded by Carnobacterium_maltaromaticum_A39_bc83__testmultiplegenomes.RAST.CDS.3062.

Miscellaneous
- CO2 + H2O <=> H+ + Bicarbonate in the cytosol. Carboxylic Acid Dissociation, encoded by Carnobacterium_maltaromaticum_A39_bc83__testmultiplegenomes.RAST.CDS.1919 or Carnobacterium_maltaromaticum_A39_bc83__testmultiplegenomes.RAST.CDS.3819.

Histidine metabolism
- L-histidine => Ammonium + Urocanate in the cytosol. Histidase, encoded by Carnobacterium_maltaromaticum_A39_bc83__testmultiplegenomes.RAST.CDS.1005 or Carnobacterium_maltaromaticum_A39_bc83__testmultiplegenomes.RAST.CDS.1004.

Histone phosphorylation
- H+ + Protein N-pros-phosphohistidine + L-Sorbose <=> Protein histidine + L-Sorbose 1-phosphate in the cytosol. Protein-N(pai)-phosphohistidine:sugar N(pai)-phosphotransferase, encoded by Carnobacterium_maltaromaticum_A39_bc83__testmultiplegenomes.RAST.CDS.1144 or Carnobacterium_maltaromaticum_A39_bc83__testmultiplegenomes.RAST.CDS.4278 or Carnobacterium_maltaromaticum_A39_bc83__testmultiplegenomes.RAST.CDS.131 or Carnobacterium_maltaromaticum_A39_bc83__testmultiplegenomes.RAST.CDS.1145 or Carnobacterium_maltaromaticum_A39_bc83__testmultiplegenomes.RAST.CDS.132 or Carnobacterium_maltaromaticum_A39_bc83__testmultiplegenomes.RAST.CDS.4190.
- galactitol + Protein N-pros-phosphohistidine => Galactitol 1-phosphate + Protein histidine in the cytosol. Protein-N(pai)-phosphohistidine:sugar N(pai)-phosphotransferase, encoded by Carnobacterium_maltaromaticum_A39_bc83__testmultiplegenomes.RAST.CDS.142 or Carnobacterium_maltaromaticum_A39_bc83__testmultiplegenomes.RAST.CDS.143 or (Carnobacterium_maltaromaticum_A39_bc83__testmultiplegenomes.RAST.CDS.3497 or Carnobacterium_maltaromaticum_A39_bc83__testmultiplegenomes.RAST.CDS.3496 or Carnobacterium_maltaromaticum_A39_bc83__testmultiplegenomes.RAST.CDS.3498 or Carnobacterium_maltaromaticum_A39_bc83__testmultiplegenomes.RAST.CDS.3499) or (Carnobacterium_maltaromaticum_A39_bc83__testmultiplegenomes.RAST.CDS.3500 or Carnobacterium_maltaromaticum_A39_bc83__testmultiplegenomes.RAST.CDS.757 or Carnobacterium_maltaromaticum_A39_bc83__testmultiplegenomes.RAST.CDS.279) or (Carnobacterium_maltaromaticum_A39_bc83__testmultiplegenomes.RAST.CDS.89 or Carnobacterium_maltaromaticum_A39_bc83__testmultiplegenomes.RAST.CDS.278 or Carnobacterium_maltaromaticum_A39_bc83__testmultiplegenomes.RAST.CDS.856 or Carnobacterium_maltaromaticum_A39_bc83__testmultiplegenomes.RAST.CDS.3501).

Oxidative phosphorylation
- H2O + Diphosphate => H+ + 2 phosphate in the cytosol. Inorganic Diphosphatase (EC 3.6.1.1), encoded by Carnobacterium_maltaromaticum_A39_bc83__testmultiplegenomes.RAST.CDS.3001 or Carnobacterium_maltaromaticum_A39_bc83__testmultiplegenomes.RAST.CDS.2348 or Carnobacterium_maltaromaticum_A39_bc83__testmultiplegenomes.RAST.CDS.1855.

Lipoate metabolism
- ATP + Lipoate <=> lipoyl-AMP(1-) + Diphosphate in the cytosol. RE1944 (EC 2.7.7.63, 6.3.1.20), encoded by Carnobacterium_maltaromaticum_A39_bc83__testmultiplegenomes.RAST.CDS.2624 or Carnobacterium_maltaromaticum_A39_bc83__testmultiplegenomes.RAST.CDS.2625 or Carnobacterium_maltaromaticum_A39_bc83__testmultiplegenomes.RAST.CDS.3198 or Carnobacterium_maltaromaticum_A39_bc83__testmultiplegenomes.RAST.CDS.3199.

Selenoamino acid metabolism
- ATP + H2O + selenomethionine => phosphate + Diphosphate + Se-Adenosylselenomethionine in the cytosol. Selenomethionine Adenosyltransferase (EC 2.5.1.6), encoded by Carnobacterium_maltaromaticum_A39_bc83__testmultiplegenomes.RAST.CDS.1198.

ROS detoxification
- 2 H+ + 2 superoxide => Hydrogen peroxide + O2 in the cytosol. Superoxide Dismutase (EC 1.15.1.1), encoded by Carnobacterium_maltaromaticum_A39_bc83__testmultiplegenomes.RAST.CDS.2343.
- 2 Hydrogen peroxide => 2 H2O + O2 in the cytosol. Hydrogen-Peroxide:Hydrogen-Peroxide Oxidoreductase Ec:1.11.1.6, encoded by Carnobacterium_maltaromaticum_A39_bc83__testmultiplegenomes.RAST.CDS.3632 or Carnobacterium_maltaromaticum_A39_bc83__testmultiplegenomes.RAST.CDS.3633.

Plant polysaccharide degradation
- H2O + Sucrose => D-Fructose + D-glucose in the cytosol. sucrose hydrolyzing enzyme (EC 2.4.1.10, 2.4.1.4, 2.4.1.9), encoded by Carnobacterium_maltaromaticum_A39_bc83__testmultiplegenomes.RAST.CDS.581 or Carnobacterium_maltaromaticum_A39_bc83__testmultiplegenomes.RAST.CDS.580.

Thiamine metabolism
- ATP + Thiamin => AMP + H+ + Thiamine diphosphate in the cytosol. Thiamin Pyrophosphokinase (Ec 2.7.6.2), encoded by Carnobacterium_maltaromaticum_A39_bc83__testmultiplegenomes.RAST.CDS.1688 or Carnobacterium_maltaromaticum_A39_bc83__testmultiplegenomes.RAST.CDS.1687.

Others
- H2O + Peptide-L-methionine + Oxidized thioredoxin <=> Peptide-L-methionine (R)-S-oxide + Reduced thioredoxin in the cytosol. Peptide-methionine thioredoxin-disulfide S-oxidoreductase, encoded by Carnobacterium_maltaromaticum_A39_bc83__testmultiplegenomes.RAST.CDS.2375.

Sulfur metabolism
- H+ + NADPH + Oxidized thioredoxin <=> NADP+ + Reduced thioredoxin in the cytosol. Thioredoxin reductase (EC 1.8.1.9), encoded by Carnobacterium_maltaromaticum_A39_bc83__testmultiplegenomes.RAST.CDS.1187 or Carnobacterium_maltaromaticum_A39_bc83__testmultiplegenomes.RAST.CDS.1937 or Carnobacterium_maltaromaticum_A39_bc83__testmultiplegenomes.RAST.CDS.2996.